One subsystem of KBase model GCF_000982715.1, a genome-scale metabolic model of Rhodococcus aetherivorans: 3 reactions and 3 genes.
The model file names no subsystems; reactions are grouped by the subsystem or pathway that their identifiers have in BiGG, VMH, KEGG or MetaCyc, so a group may be only a fragment of its pathway.

reaction | equation | compartment | EC | gene rule | PMID
UDP-N-acetylmuramate:L-alanine ligase (ADP-forming) | ATP + L-Alanine + UDP-MurNAc -> ADP + Phosphate + H+ + UDP-N-acetylmuramoyl-L-alanine | cytosol | 6.3.2.8 | AAT18_RS15295 | -
UDP-N-acetylmuramoyl-L-alanine:D-glutamate ligase(ADP-forming) | ATP + D-Glutamate + UDP-N-acetylmuramoyl-L-alanine -> ADP + Phosphate + H+ + UDP-N-acetylmuramoyl-L-alanyl-D-glutamate | cytosol | 6.3.2.9 | AAT18_RS15310 | -
glutamate racemase | L-Glutamate <-> D-Glutamate | cytosol | 5.1.1.3 | AAT18_RS18640 | -

Genes: AAT18_RS15295, AAT18_RS15310, AAT18_RS18640

Subsystem: D-Glutamine and D-glutamate metabolism